One subsystem of AGORA2 Staphylococcus hominis SK119, a genome-scale metabolic model of Staphylococcus hominis SK119, version 2.01: 14 reactions and 28 genes.

reaction | equation | compartment | EC | gene rule | PMID
ATP:erythritol 4-phosphotransferase | ATP + Erythritol ⇌ ADP + D-Erythritol 4-phosphate | cytosol | - | STAHO0001_RS04075 or glpK [WP_002448786.1] | -
D-Fructose 1-Phosphate D-Glyceraldehyde-3-Phosphate-Lyase | D-Fructose 1-phosphate ⇌ Dihydroxyacetone phosphate + D-Glyceraldehyde | cytosol | 4.1.2.13 | STAHO0001_RS03680 | -
Triokinase | ATP + D-Glyceraldehyde → ADP + Glyceraldehyde 3-phosphate + proton | cytosol | 2.7.1.28 | WP_002448381.1 or EGX58_RS02575 [WP_002449068.1] or STAHO0001_RS02210 or STAHO0001_RS05835 | -
Fructose-2, 6-Bisphosphate 2-Phosphatase | beta-D-fructofuranose 2,6-bisphosphate(4-) + Water → D-Fructose 6-phosphate + hydrogenphosphate | cytosol | 3.1.3.46 | STAHO0001_RS05485 | -
ADP:D-fructose-6-phosphate 1-phosphotransferase | ADP + D-Fructose 6-phosphate ⇌ AMP + D-Fructose 1,6-bisphosphate + proton | cytosol | - | STAHO0001_RS06980 or WP_002449513.1 | -
ITP:D-fructose-6-phosphate 1-phosphotransferase | D-Fructose 6-phosphate + ITP(3-) ⇌ D-Fructose 1,6-bisphosphate + proton + IDP(3-) | cytosol | - | STAHO0001_RS05450 or WP_002449025.1 or STAHO0001_RS05455 | -
Mannose-6-Phosphate Isomerase | D-Mannose 6-phosphate ⇌ D-Fructose 6-phosphate | cytosol | 5.3.1.8 | (STAHO0001_RS07840 or WP_002448716.1 or WP_002449291.1) or STAHO0001_RS03590 | -
UTP:D-Fructose-6-Phosphate 1-Phosphotransferase | D-Fructose 6-phosphate + UTP → D-Fructose 1,6-bisphosphate + proton + UDP | cytosol | - | STAHO0001_RS05450 or STAHO0001_RS05455 or WP_002449025.1 | -
Fucokinase | ATP + L-fucose → ADP + L-Fucose 1-phosphate + proton | cytosol | 2.7.1.52 | STAHO0001_RS08190 or pfkB [WP_002449570.1] | -
Phosphomannomutase | D-Mannose 1-phosphate ⇌ D-Mannose 6-phosphate | cytosol | 5.4.2.8 | STAHO0001_RS07025 | -
salicylaldehyde:NAD+ oxidoreductase | Water + Nicotinamide adenine dinucleotide + Salicylaldehyde ⇌ 2 proton + Nicotinamide adenine dinucleotide - reduced + Salicylic acid, o-Hydroxybenzoic acid | cytosol | - | WP_002449739.1 or STAHO0001_RS09115 | -
xylose isomerase | D-glucose ⇌ D-Fructose | cytosol | 5.3.1.5 | WP_002448167.1 or STAHO0001_RS00990 or WP_002449611.1 or STAHO0001_RS08355 | -
Hexokinase (D-Fructose:ATP) | ATP + D-Fructose → ADP + D-Fructose 6-phosphate + proton | cytosol | 2.7.1.1, 2.7.1.4 | STAHO0001_RS01625 or WP_002448269.1 | -
UTP:D-Tagatose 6-phosphate 1-phosphotransferase | D-Tagatose 6-phosphate + UTP ⇌ proton + D-Tagatose 1,6-biphosphate + UDP | cytosol | - | STAHO0001_RS05450 or STAHO0001_RS05455 or WP_002449025.1 | -

Genes: STAHO0001_RS06980, WP_002449513.1, STAHO0001_RS04075, glpK, STAHO0001_RS03680, STAHO0001_RS05485, STAHO0001_RS08190, pfkB, STAHO0001_RS01625, WP_002448269.1, STAHO0001_RS05450, WP_002449025.1, STAHO0001_RS05455, STAHO0001_RS07840, WP_002448716.1, WP_002449291.1, STAHO0001_RS03590, STAHO0001_RS07025, WP_002449739.1, STAHO0001_RS09115, WP_002448381.1, EGX58_RS02575, STAHO0001_RS02210, STAHO0001_RS05835, WP_002448167.1, STAHO0001_RS00990, WP_002449611.1, STAHO0001_RS08355

Subsystem: Fructose and mannose metabolism